superpathway of pyrimidine deoxyribonucleotides de novo biosynthesis (E. coli) in Granulicatella elegans ATCC 700633
Subsystem of Generated by homology with MetaCyc database (JunGeng/Microbiota-D3), a genome-scale metabolic model of Granulicatella elegans ATCC 700633. It holds 3 reactions and 2 genes.

1. dTDP kinase, EC 2.7.4.6
   ATP + dTDP -> ADP + dTTP  (system)
   Genes: WP_006703291.1

2. dCDP kinase, EC 2.7.4.6
   ATP + dCDP -> ADP + dCTP  (system)
   Genes: WP_006703291.1

3. dTMP synthase;thymidylate synthase;5,10-methylenetetrahydrofolate:dUMP C-methyltransferase, EC 2.1.1.45
   dUMP + (-)CH2H4folate -> DIHYDROFOLATE-GLU-N + dTMP  (system)
   Genes: WP_006702472.1